Glycine, serine and threonine metabolism in Levilactobacillus brevis
Subsystem of Lactobacillus brevis strain TMW 1.2113 (Tjmoutinho/Lactobacillus), a genome-scale metabolic model of Levilactobacillus brevis. It holds 10 reactions and 10 genes.
The model file names no subsystems; reactions are grouped by the subsystem or pathway that their identifiers have in BiGG, VMH, KEGG or MetaCyc, so a group may be only a fragment of its pathway.

- ATP + Glycerate <-> ADP + H+ + 3-Phosphoglycerate in the cytosol. ATP:(R)-glycerate 3-phosphotransferase (EC 2.7.1.31), encoded by 1580__SBML_DOTvSBML_DOT__peg_._2210.
- NADP + Glycerate <-> NADPH + H+ + Hydroxypyruvate in the cytosol. D-Glycerate:NADP+ 2-oxidoreductase (EC 1.1.1.79, 1.1.1.81), encoded by 1580__SBML_DOTvSBML_DOT__peg_._1084 or 1580__SBML_DOTvSBML_DOT__peg_._1084.
- NAD + Glycerate <-> NADH + H+ + Hydroxypyruvate in the cytosol. D-Glycerate:NAD+ 2-oxidoreductase (EC 1.1.1.26, 1.1.1.29, 1.1.1.81), encoded by 1580__SBML_DOTvSBML_DOT__peg_._1084 or 1580__SBML_DOTvSBML_DOT__peg_._1084 or 1580__SBML_DOTvSBML_DOT__peg_._1084.
- ATP + L-Homoserine <-> ADP + H+ + O-Phospho-L-homoserine in the cytosol. ATP:L-homoserine O-phosphotransferase (EC 2.7.1.39), encoded by 1580__SBML_DOTvSBML_DOT__peg_._2062.
- NADP + Choline <-> NADPH + H+ + Betaine aldehyde in the cytosol. rxn12191 (EC 1.1.1.-, 1.1.1.1), encoded by 1580__SBML_DOTvSBML_DOT__peg_._1475 or 1580__SBML_DOTvSBML_DOT__peg_._1651 or 1580__SBML_DOTvSBML_DOT__peg_._2385 or 1580__SBML_DOTvSBML_DOT__peg_._2542 or 1580__SBML_DOTvSBML_DOT__peg_._2580.
- NAD + Choline <-> NADH + H+ + Betaine aldehyde in the cytosol. choline dehydrogenase (EC 1.1.1.1), encoded by 1580__SBML_DOTvSBML_DOT__peg_._1475 or 1580__SBML_DOTvSBML_DOT__peg_._1651 or 1580__SBML_DOTvSBML_DOT__peg_._2385 or 1580__SBML_DOTvSBML_DOT__peg_._2542 or 1580__SBML_DOTvSBML_DOT__peg_._2580.
- S-Adenosyl-homocysteine + H+ + Sarcosine -> S-Adenosyl-L-methionine + Glycine in the cytosol. S-Adenosyl-L-methionine:glycine N-methyltransferase (EC 2.1.1.156, 2.1.1.162, 2.1.1.20), no gene assigned.
- H2O + Glycine + 5-10-Methylenetetrahydrofolate <-> L-Serine + Tetrahydrofolate in the cytosol. 5,10-Methylenetetrahydrofolate:glycine hydroxymethyltransferase (EC 2.1.2.1), encoded by 1580__SBML_DOTvSBML_DOT__peg_._1837.
- Glycine + L-Arginine <-> Ornithine + Glycocyamine in the cytosol. L-Arginine:glycine amidinotransferase (EC 2.1.4.1), encoded by 1580__SBML_DOTvSBML_DOT__peg_._1342.
- Homocysteine + BET -> L-Methionine + Dimethylglycine in the cytosol. Trimethylaminoacetate:L-homosysteine S-methyltransferase (EC 2.1.1.5), no gene assigned.